Fluorobenzoate degradation in Salmonella enterica subsp enterica serovar Montevideo str 29N
Subsystem of AGORA2 Salmonella enterica subsp enterica serovar Montevideo str 29N, a genome-scale metabolic model of Salmonella enterica subsp enterica serovar Montevideo str 29N, version 2.01. It holds 3 reactions and 1 gene.

1. 3-fluorocyclohexadiene-cis,cis-1,2-diol-1-carboxylate:NAD+oxidoreductase (decarboxylating) (3FCHDCOR)
   3-Fluorocyclohexadiene-cis,cis-1,2-diol-1-carboxylate + NAD+ -> 3-Fluorocatechol + CO2 + NADH  (cytosol)
   Genes: WP_000135723.1

2. 4-fluorocyclohexadiene-cis,cis-1,2-diol-1-carboxylate:NAD+oxidoreductase (decarboxylating) (4FCHDCOR)
   4-Fluorocyclohexadiene-cis,cis-1,2-diol-1-carboxylate + NAD+ <-> 4-Fluorocatechol + CO2 + NADH  (cytosol)
   Genes: WP_000135723.1

3. 5-Fluorocyclohexadiene-cis,cis-1,2-diol-1-carboxylate:NAD+oxidoreductase (decarboxylating) (5FCHDCOR)
   5-Fluorocyclohexadiene-cis,cis-1,2-diol-1-carboxylate + NAD+ <-> 4-Fluorocatechol + CO2 + NADH  (cytosol)
   Genes: WP_000135723.1